A KEGG organism pathway
Organism: Dechloromonas sp. TW-R-39-2 (Prokaryotes > Bacteria > Betaproteobacteria > Dechloromonas)
Derived from the reference map by orthology, which does not show that the pathway is active here.

Reactions:
- 5-Oxopentanoate <=> Glutarate. 5-Oxopentanoate + NAD+ + H2O <=> Glutarate + NADH + H+ (R02401, EC 1.2.1.20). Catalysed by succinate-semialdehyde dehydrogenase / glutarate-semialdehyde dehydrogenase: GBK02_02860, GBK02_16600.
- Glutaryl-CoA => Crotonoyl-CoA. Glutaryl-CoA + Electron-transferring flavoprotein <=> Crotonoyl-CoA + Reduced electron-transferring flavoprotein + CO2 (R02488, EC 1.3.8.6). Catalysed by glutaryl-CoA dehydrogenase: GBK02_01110.
- Crotonoyl-CoA => (S)-3-Hydroxybutanoyl-CoA. (S)-3-Hydroxybutanoyl-CoA <=> Crotonoyl-CoA + H2O (R03026, EC 4.2.1.17). Catalysed by enoyl-CoA hydratase: GBK02_02600; 3-hydroxyacyl-CoA dehydrogenase / enoyl-CoA hydratase / 3-hydroxybutyryl-CoA epimerase: GBK02_12095.
- (S)-3-Hydroxybutanoyl-CoA <=> Acetoacetyl-CoA. (S)-3-Hydroxybutanoyl-CoA + NAD+ <=> Acetoacetyl-CoA + NADH + H+ (R01975, EC 1.1.1.35). Catalysed by 3-hydroxyacyl-CoA dehydrogenase / enoyl-CoA hydratase / 3-hydroxybutyryl-CoA epimerase: GBK02_12095.
- Acetoacetyl-CoA => Acetyl-CoA. 2 Acetyl-CoA <=> CoA + Acetoacetyl-CoA (R00238, EC 2.3.1.9). Catalysed by acetyl-CoA C-acetyltransferase: GBK02_02220, GBK02_07065, GBK02_12105.
- [Dihydrolipoyllysine-residue succinyltransferase] S-glutaryldihydrolipoyllysine => Glutaryl-CoA. Glutaryl-CoA + Enzyme N6-(dihydrolipoyl)lysine <=> CoA + [Dihydrolipoyllysine-residue succinyltransferase] S-glutaryldihydrolipoyllysine (R02571, EC 2.3.1.61). Catalysed by 2-oxoglutarate dehydrogenase E2 component (dihydrolipoamide succinyltransferase): odhB (GBK02_08305).
- Enzyme N6-(dihydrolipoyl)lysine => Enzyme N6-(lipoyl)lysine. Enzyme N6-(dihydrolipoyl)lysine + NAD+ <=> Enzyme N6-(lipoyl)lysine + NADH + H+ (R07618, EC 1.8.1.4). Catalysed by dihydrolipoyl dehydrogenase: lpdA (GBK02_05505), lpdA (GBK02_08310).
- D-Lysine <=> 6-Amino-2-oxohexanoate. D-Lysine + 2-Oxo acid <=> 6-Amino-2-oxohexanoate + D-Amino acid (R02851, EC 2.6.1.21). Catalysed by D-alanine transaminase: GBK02_03645.

This pathway is Lysine degradation - Dechloromonas sp. TW-R-39-2.
KEGG pathway dech00310
Class: Metabolism > Amino acid metabolism
